Sulfur metabolism in an organism or community that the file does not name
Subsystem of P3_C8 (Mvgnu/glyclact), a genome-scale metabolic model of an organism or community that the file does not name. It holds 3 reactions and 1 gene.
The model file names no subsystems; reactions are grouped by the subsystem or pathway that their identifiers have in BiGG, VMH, KEGG or MetaCyc, so a group may be only a fragment of its pathway.

1. Adenosine 5'-phosphosulfate reductase;, EC 1.8.4.10
   Adenosine 5'-phosphosulfate + Reduced thioredoxin => AMP + 2 H+ + Sulfite + Oxidized thioredoxin  (cytosol)
   Genes: BCBOFKEN_05689
   KEGG R07176; MetaNetX MNXR95901

2. Thiosulfate Reductase, EC 2.8.1.3
   Oxidized glutathione + Hydrogen sulfide + Sulfite => 2 Reduced glutathione + Thiosulfate  (cytosol)
   Rhea 14505, 14506; KEGG R01875; MetaNetX MNXR104963

3. FMNH2 dependent monooxygenase  pentanesulfonate
   Reduced FMN + O2 + Pentanesulfonate => FMN C17H19N4O9P + H2O + H+ + Pentanal + Sulfite  (cytosol)
   MetaNetX MNXR99493